One subsystem of SRR9275519.asm1 (Gibbons-Lab/2021_microbiome_course_data), a genome-scale metabolic model of an organism or community that the file does not name: 3 reactions and 2 genes.
The model file names no subsystems; reactions are grouped by the subsystem or pathway that their identifiers have in BiGG, VMH, KEGG or MetaCyc, so a group may be only a fragment of its pathway.

1. Galactose-6-phosphate isomerase
   D-Galactose 6-phosphate <=> D-Tagatose 6-phosphate  (cytosol)

2. Galactose 1 phosphate uridylyltransferase, EC 2.7.7.10, 2.7.7.64
   Alpha-D-Galactose 1-phosphate + H+ + UTP <=> Diphosphate + UDPgalactose  (cytosol)
   Genes: k141_3_3

3. Raffinose galactohydrolase, EC 3.2.1.22
   H2O + Raffinose => D-Galactose + Sucrose  (cytosol)
   Genes: k141_38_9

Subsystem: Galactose metabolism